Arginine and proline metabolism in Levilactobacillus senmaizukei DSM 21775 = NBRC 103853
Subsystem of Lactobacillus senmaizukei DSM 21775 = NBRC 103853 (Tjmoutinho/Lactobacillus), a genome-scale metabolic model of Levilactobacillus senmaizukei DSM 21775 = NBRC 103853. It holds 6 reactions and 4 genes.
The model file names no subsystems; reactions are grouped by the subsystem or pathway that their identifiers have in BiGG, VMH, KEGG or MetaCyc, so a group may be only a fragment of its pathway.

- L-Glutamate5-semialdehyde -> H2O + H+ + 1-Pyrroline-5-carboxylate in the cytosol. L-glutamate 5-semialdehyde dehydratase (spontaneous), no gene assigned.
- NADP + L-Proline <-> NADPH + 2 H+ + 1-Pyrroline-5-carboxylate in the cytosol. L-Proline:NADP+ 5-oxidoreductase (EC 1.5.1.2), encoded by 1423803_._3_._peg_._691.
- NAD + L-Proline <-> NADH + 2 H+ + 1-Pyrroline-5-carboxylate in the cytosol. L-Proline:NAD+ 5-oxidoreductase (EC 1.5.1.2), encoded by 1423803_._3_._peg_._691.
- Carbamoylphosphate + N-Acetylornithine -> Phosphate + H+ + N-Acetyl-L-citrulline in the cytosol. carbamoyl-phosphate:N2-acetyl-L-ornithine carbamoyltransferase (EC 2.1.3.9), encoded by 1423803_._3_._peg_._1603.
- H2O + 4-Guanidinobutanoate <-> Urea + GABA in the cytosol. 4-Guanidinobutanoate amidinohydrolase (EC 3.5.3.7), encoded by 1423803_._3_._peg_._106.
- L-Arginine + GABA <-> Ornithine + 4-Guanidinobutanoate in the cytosol. L-Arginine:4-aminobutanoate amidinotransferase (EC 2.1.4.1), encoded by 1423803_._3_._peg_._1851.

Genes: 1423803_._3_._peg_._106, 1423803_._3_._peg_._691, 1423803_._3_._peg_._1603, 1423803_._3_._peg_._1851